One subsystem of 28088.5 (emmamglass/ProbioticsAndWomensHealth), a genome-scale metabolic model of Legionella wadsworthii: 12 reactions and 14 genes.
The model file names no subsystems; reactions are grouped by the subsystem or pathway that their identifiers have in BiGG, VMH, KEGG or MetaCyc, so a group may be only a fragment of its pathway.
Gene identifiers with a prefix, such as ahs:AHALO_2545, appear to be sequence matches in KEGG and can belong to other species.

1. Mannose-1-Phosphate Guanylyltransferase, EC 2.7.7.13
   D-Mannose1-phosphate + GTP -> GDP-mannose + PPi  (cytosol)
   Genes: ahs:AHALO_2545 or nde:NIDE3388 or lcj:NCTC11976_00825

2. GDP-D-mannose 4,6-dehydratase, EC 4.2.1.47
   GDP-mannose -> GDP-4-dehydro-D-rhamnose + H2O  (cytosol)
   Genes: hty:BN2458_PEG0800

3. D-Allose-6-Phosphate Aldose-Ketose-Isomerase, EC 5.3.1.-
   D-Allose 6-phosphate <-> Allulose 6-phosphate  (cytosol)
   Genes: pcay:FRD00_24375 or lcj:NCTC11976_02206

4. D-Glucitol:NAD+ 2-oxidoreductase, EC 1.1.1.124, 1.1.1.138, 1.1.1.14
   Sorbitol + NAD <-> D-Fructose + NADH + H+  (cytosol)
   Genes: ppsc:EHS13_10115

5. beta-D-Fructan fructohydrolase, EC 3.2.1.80
   Levan + H2O <-> D-Fructose  (cytosol)
   Genes: marf:CJ739_2575

6. Protein-N(pai)-phosphohistidine:sugar N(pai)-phosphotransferase, EC 2.7.1.69
   Protein N-pros-phosphohistidine + D-Fructose <-> Protein histidine + D-fructose-1-phosphate  (cytosol)
   Genes: vbs:EGM51_02245

7. D-Fructose 1-phosphate D-glyceraldehyde-3-phosphate-lyase, EC 4.1.2.13
   D-fructose-1-phosphate <-> Glycerone-phosphate + D-Glyceraldehyde  (cytosol)
   Genes: lcj:NCTC11976_03275

8. Protein-N(pai)-phosphohistidine:sugar N(pai)-phosphotransferase, EC 2.7.1.69
   D-Mannitol + Protein N-pros-phosphohistidine <-> 1-O-phosphonato-D-mannitol + Protein histidine  (cytosol)
   Genes: dat:HRM2_08670

9. D-Mannose 6-phosphate 1,6-phosphomutase, EC 5.4.2.8
   D-Mannose1-phosphate <-> D-mannose-6-phosphate  (cytosol)
   Genes: lcj:NCTC11976_00158

10. D-mannose-6-phosphate aldose-ketose-isomerase, EC 5.3.1.8
   D-mannose-6-phosphate <-> 6-O-phosphonato-beta-D-fructofuranose  (cytosol)
   Genes: ahs:AHALO_2545 or lcj:NCTC11976_00825

11. Diphosphate:Beta-D-Fructose-6-Phosphate 1-Phosphotransferase, EC 2.7.1.90
   PPi + 6-O-phosphonato-beta-D-fructofuranose <-> Phosphate + H+ + 1,6-di-O-phosphonato-beta-D-fructofuranose  (cytosol)
   Genes: lcj:NCTC11976_02649

12. L-fucose:NAD+ 1-oxidoreductase, EC 1.1.1.122
   L-Fucose + NAD <-> L-Fucono-1,5-lactone + NADH + H+  (cytosol)
   Genes: lcj:NCTC11976_01732

Genes: ahs:AHALO_2545, nde:NIDE3388, lcj:NCTC11976_00825, pcay:FRD00_24375, lcj:NCTC11976_02206, ppsc:EHS13_10115, marf:CJ739_2575, hty:BN2458_PEG0800, lcj:NCTC11976_00158, lcj:NCTC11976_03275, lcj:NCTC11976_02649, vbs:EGM51_02245, dat:HRM2_08670, lcj:NCTC11976_01732

Subsystem: Fructose and mannose metabolism